Cardiolipin Biosynthesis CL(i-12:0/i-13:0/a-13:0/a-25:0)[rac] (SMP0557444)

Organism: Bos taurus
Category: Metabolite Pathway / Metabolic
Propagated by homology from SMP0382175

Reactions among these elements:
1. Dihydroxyacetone phosphate + NADH => Glycerol 3-phosphate + NAD; enzyme: Glycerol-3-phosphate dehydrogenase [NAD(+)], cytoplasmic (GPD1)
2. Isododecanoyl-CoA + Glycerol 3-phosphate => Coenzyme A + LysoPA(i-12:0/0:0); enzyme: Glycerol-3-phosphate acyltransferase
3. LysoPA(i-12:0/0:0) + Isotridecanoyl-CoA => PA(i-12:0/i-13:0) + Coenzyme A; enzyme: 1-Acyl-sn-glycerol-3-phosphate acyltransferase epsilon
4. Cytidine triphosphate + PA(i-12:0/i-13:0) => Pyrophosphate + CDP-DG(i-12:0/i-13:0); enzyme: Phosphatidate cytidylyltransferase 2
5. CDP-DG(i-12:0/i-13:0) + Glycerol 3-phosphate => PGP(i-12:0/i-13:0) + Cytidine monophosphate; enzyme: CDP-diacylglycerol--glycerol-3-phosphate 3-phosphatidyltransferase, mitochondrial

Proteins:
Glycerol-3-phosphate dehydrogenase [NAD(+)], cytoplasmic (GPD1, Q5EA88); Glycerol-3-phosphate dehydrogenase [NAD(+)], cytoplasmic (GPD1, Q2HJE6); Phosphatidate cytidylyltransferase 2 (CDS2, A0JNC1); CDP-diacylglycerol--glycerol-3-phosphate 3-phosphatidyltransferase, mitochondrial (PGS1, Q2KJ28); Glycerol-3-phosphate acyltransferase; 1-Acyl-sn-glycerol-3-phosphate acyltransferase epsilon; Phosphatidylglycerophosphatase and protein-tyrosine phosphatase 1; Cardiolipin synthase

Genes in the diagram:
GPAM, AGPAT4, PTPMT1, CRLS1

Metabolites:
CDP-DG(a-13:0/a-25:0); CDP-DG(i-12:0/i-13:0); Coenzyme A; Cytidine monophosphate; Cytidine triphosphate; Dihydroxyacetone phosphate; Glycerol 3-phosphate; Hydrogen Ion; Isododecanoyl-CoA; Isotridecanoyl-CoA; LysoPA(i-12:0/0:0); NAD; NADH; PA(i-12:0/i-13:0); PG(16:0/16:0); PGP(i-12:0/i-13:0); Phosphate; Pyrophosphate; Water

Summary:
Cardiolipin (CL) is an important component of the inner mitochondrial membrane where it constitutes about 20% of the total lipid composition. It is essential for the optimal function of numerous enzymes that are involved in mitochondrial energy metabolism (Wikipedia). Cardiolipin biosynthesis occurs mainly in the mitochondria, but there also exists an alternative synthesis route for CDP-diacylglycerol that takes place in the endoplasmic reticulum. This second route may supplement this pathway. All membrane-localized enzymes are coloured dark green in the image. First, dihydroxyacetone phosphate (or glycerone phosphate) from glycolysis is used by the cytosolic enzyme glycerol-3-phosphate dehydrogenase [NAD(+)] to synthesize sn-glycerol 3-phosphate. Second, the mitochondrial outer membrane enzyme glycerol-3-phosphate acyltransferase esterifies an acyl-group to the sn-1 position of sn-glycerol 3-phosphate to form 1-acyl-sn-glycerol 3-phosphate (lysophosphatidic acid or LPA). Third, the enzyme 1-acyl-sn-glycerol-3-phosphate acyltransferase converts LPA into phosphatidic acid (PA or 1,2-diacyl-sn-glycerol 3-phosphate) by esterifying an acyl-group to the sn-2 position of the glycerol backbone. PA is then transferred to the inner mitochondrial membrane to continue cardiolipin synthesis. Fourth, magnesium-dependent phosphatidate cytidylyltransferase catalyzes the conversion of PA into CDP-diacylglycerol. Fifth, CDP-diacylglycerol--glycerol-3-phosphate 3-phosphatidyltransferase synthesizes phosphatidylglycerophosphate (PGP). Sixth, phosphatidylglycerophosphatase and protein-tyrosine phosphatase dephosphorylates PGP to form phosphatidylglycerol (PG). Last, cardiolipin synthase catalyzes the synthesis of cardiolipin by transferring a phosphatidyl group from a second CDP-diacylglycerol to PG. It requires a divalent metal cation cofactor.

References:
PMID 16305752, PMID 16276094, PMID 19393038